One subsystem of Path2Models BMID000000142039, a genome-scale metabolic model of Renibacterium salmoninarum (strain ATCC 33209 / DSM 20767 / JCM 11484 / NBRC 15589 / NCIMB 2235): 5 reactions and 6 genes.
The model assigns no subsystems; reactions are grouped by the KEGG pathway of their KEGG reaction, so a group may be only a fragment of its pathway. Arrows are two-way because the pipeline did not curate directions.

- H2O + Myrtenol + an oxidized electron acceptor <-> AH2 + dioxygen + alpha-pinene in the intracellular. alpha-Pinene dehydrogenase (EC 1.14.-.-), encoded by RSal33209_2066.
- H2O + pinocarveol <-> 2 H(+) + dioxygen + alpha-pinene + 2 e(-) in the intracellular. alpha-Pinene monooxygenase (EC 1.14.-.-), encoded by RSal33209_2066.
- H2O + perillyl aldehyde + NAD(+) <-> 2 H(+) + NADH(2-) + perillate in the intracellular. Aldehyde:NAD+ oxidoreductase (EC 1.2.1.3), encoded by RSal33209_0599.
- 3-Hydroxy-2,6-dimethyl-5-methylene-heptanoyl-CoA <-> trans-2-Methyl-5-isopropylhexa-2,5-dienoyl-CoA + H2O in the intracellular. trans-2-Methyl-5-isopropylhexa-2,5-dienoyl-CoA hydro-lyase (EC 4.2.1.17), encoded by RSal33209_0181 or RSal33209_1848 or RSal33209_1850 or RSal33209_3440.
- 3-Hydroxy-2,6-dimethyl-5-methylene-heptanoyl-CoA <-> cis-2-Methyl-5-isopropylhexa-2,5-dienoyl-CoA + H2O in the intracellular. cis-2-Methyl-5-isopropylhexa-2,5-dienoyl-CoA hydro-lyase (EC 4.2.1.17), encoded by RSal33209_0181 or RSal33209_1848 or RSal33209_1850 or RSal33209_3440.

Subsystem: Limonene and pinene degradation